Path2Models BMID000000140962: Biosynthesis of 12-, 14- and 16-membered macrolides
Organism: Geobacter uraniireducens (strain Rf4)
2 reactions.
The model assigns no subsystems; reactions are grouped by the KEGG pathway of their KEGG reaction, so a group may be only a fragment of its pathway. Arrows are two-way because the pipeline did not curate directions.

reaction | equation | compartment | EC | gene rule | PMID
MNXR59870_i: dTDP-D-desosamine:3-O-mycarosylerythronolide-B 5-O-beta-D-desosaminyltransferase | H(+) + dTDP + erythromycin D ⇌ dTDP-3-dimethylamino-3,4,6-trideoxy-alpha-D-glucose + 3-O-alpha-mycarosylerythronolide B | intracellular | 2.4.1.278 | - | -
MNXR59869_i: dTDP-L-mycarose:erythronolide-B 3-O-alpha-mycarosyltransferase | H(+) + dTDP + 3-O-alpha-mycarosylerythronolide B ⇌ erythronolide B + dTDP-D-mycarose | intracellular | 2.4.1.- | - | -